Nicotinate and nicotinamide metabolism in Gardnerella vaginalis
Subsystem of 2702.147 (emmamglass/bacterialvaginosis_interactions), a genome-scale metabolic model of Gardnerella vaginalis. It holds 12 reactions and 11 genes.
The model file names no subsystems; reactions are grouped by the subsystem or pathway that their identifiers have in BiGG, VMH, KEGG or MetaCyc, so a group may be only a fragment of its pathway.
Gene identifiers with a prefix, such as poc:NCTC13071_01717, appear to be sequence matches in KEGG and can belong to other species.

reaction | equation | compartment | EC | gene rule | PMID
NAD diphosphatase | H2O + NAD -> Nicotinamide ribonucleotide + AMP + 2 H+ | cytosol | 3.6.1.22, 3.6.1.9 | poc:NCTC13071_01717 | -
Atp:Nicotinamide-Nucleotide Adenylyltransferase, Nucleus | ATP + Nicotinamide ribonucleotide <-> NAD + PPi | cytosol | 2.7.7.1, 2.7.7.18 | gva:HMPREF0424_1016 | -
Nicotinamide ribonucleotide phosphohydrolase | H2O + Nicotinamide ribonucleotide <-> Phosphate + N-Ribosylnicotinamide | cytosol | 3.1.3.5 | bana:BARAN1_0251 | -
N-ribosylnicotinamide ribohydrolase | N-Ribosylnicotinamide + H2O -> beta-D-Ribofuranose + H+ + Nicotinamide | cytosol | 3.2.2.-, 3.2.2.1 | gva:HMPREF0424_0577 or gvg:HMPREF0421_21146 | -
Nicotinamidase | Nicotinamide + H2O <-> Niacin + NH3 | cytosol | 3.5.1.19, 3.5.1.4 | tep:TepRe1_1603 | -
Nicotinate Phosphoribosyltransferase | PPi + Nicotinate ribonucleotide <-> PRPP + Niacin | cytosol | 2.4.2.11 | aaxa:NCTC10138_01451 or gva:HMPREF0424_0330 | -
Nicotinamide-D-ribonucleotide amidohydrolase | H2O + Nicotinamide ribonucleotide <-> NH3 + Nicotinate ribonucleotide | cytosol | 3.5.1.42 | gva:HMPREF0424_1022 | -
Deamino-NAD+ nucleotidohydrolase | Deamido-NAD + H2O <-> Nicotinate ribonucleotide + AMP + 2 H+ | cytosol | 3.6.1.22, 3.6.1.9 | poc:NCTC13071_01717 | -
Atp:Nicotinamide-Nucleotide Adenylyltransferase, Nucleus | ATP + Nicotinate ribonucleotide -> PPi + Deamido-NAD | cytosol | 2.7.7.1, 2.7.7.18 | gva:HMPREF0424_1016 | -
Nad(+) Synthase (Glutamine-Hydrolysing) | H2O + ATP + L-Glutamine + Deamido-NAD -> NAD + PPi + AMP + L-Glutamate + 2 H+ | cytosol | 6.3.5.1 | gva:HMPREF0424_0887 | -
Nicotinate D-ribonucleotide phosphohydrolase | H2O + Nicotinate ribonucleotide -> Nicotinate D-ribonucleoside + Phosphate | cytosol | 3.1.3.5 | bana:BARAN1_0251 | -
Rxnbwi-19.X | ATP + NAD <-> NADP + ADP + H+ | cytosol | 2.7.1.23 | gva:HMPREF0424_0680 | -

Genes: tep:TepRe1_1603, gva:HMPREF0424_0577, gvg:HMPREF0421_21146, poc:NCTC13071_01717, gva:HMPREF0424_1016, aaxa:NCTC10138_01451, gva:HMPREF0424_0330, bana:BARAN1_0251, gva:HMPREF0424_0887, gva:HMPREF0424_1022, gva:HMPREF0424_0680